Arginine and proline metabolism in an organism or community that the file does not name
Subsystem of SRR9274778.asm1 (Gibbons-Lab/2021_microbiome_course_data), a genome-scale metabolic model of an organism or community that the file does not name. It holds 37 reactions and 22 genes.
The model file names no subsystems; reactions are grouped by the subsystem or pathway that their identifiers have in BiGG, VMH, KEGG or MetaCyc, so a group may be only a fragment of its pathway.

reaction | equation | compartment | EC | gene rule | PMID
ACGK: Acetylglutamate kinase | N-Acetyl-L-glutamate + ATP -> N-Acetyl-L-glutamyl 5-phosphate + ADP | cytosol | 2.7.2.8 | k141_82_63 | -
AGPR: N-acetyl-g-glutamyl-phosphate reductase | N-Acetyl-L-glutamate 5-semialdehyde + NADP+ + Phosphate <-> N-Acetyl-L-glutamyl 5-phosphate + H+ + NADPH | cytosol | 1.2.1.38 | k141_84_24 | -
ACOTA: Acetylornithine transaminase | N2-Acetyl-L-ornithine + 2-Oxoglutarate <-> N-Acetyl-L-glutamate 5-semialdehyde + L-Glutamate | cytosol | 2.6.1.11 | k141_114_19 or k141_84_23 | -
GLU5K: Glutamate 5-kinase | ATP + L-Glutamate -> ADP + L-Glutamate 5-phosphate | cytosol | 2.7.2.11 | k141_138_5 or k141_138_6 | -
G5SD: Glutamate-5-semialdehyde dehydrogenase | L-Glutamate 5-phosphate + H+ + NADPH -> L-Glutamate 5-semialdehyde + NADP+ + Phosphate | cytosol | 1.2.1.41 | k141_138_6 | -
G5SADs: L-glutamate 5-semialdehyde dehydratase (spontaneous) | L-Glutamate 5-semialdehyde -> 1-Pyrroline-5-carboxylate + H2O + H+ | cytosol | - | none (spontaneous) | -
P5CD: 1-pyrroline-5-carboxylate dehydrogenase | 1-Pyrroline-5-carboxylate + 2 H2O + NAD+ -> L-Glutamate + H+ + NADH | cytosol | 1.2.1.88, 1.5.1.12 | k141_217_31 | -
ORNTA: Ornithine transaminase | 2-Oxoglutarate + Ornithine <-> L-Glutamate 5-semialdehyde + L-Glutamate | cytosol | 2.6.1.13 | k141_114_19 or k141_84_23 | -
P5CR: Pyrroline-5-carboxylate reductase | 1-Pyrroline-5-carboxylate + 2 H+ + NADPH -> NADP+ + L-Proline | cytosol | 1.5.1.2 | k141_84_22 | -
PROD2: Proline dehydrogenase | FAD + L-Proline -> 1-Pyrroline-5-carboxylate + FADH2 + H+ | cytosol | 1.5.-.-, 1.5.99.8 | k141_217_31 | -
P5CRx: Pyrroline-5-carboxylate reductase(nadh) | 1-Pyrroline-5-carboxylate + 2 H+ + NADH -> NAD+ + L-Proline | cytosol | 1.5.1.2, 1.5.99.8 | k141_84_22 | -
PROD3: Proline dehydrogenase (q8) | L-Proline + Ubiquinone-8 -> 1-Pyrroline-5-carboxylate + H+ + Ubiquinol-8 | cytosol | - | k141_217_31 | -
G5SD2: Glutamate 5 semialdehyde dehydrogenase | L-Glutamate 5-phosphate + H+ + NADH -> L-Glutamate 5-semialdehyde + NAD+ + Phosphate | cytosol | 1.2.1.41 | k141_138_6 | -
AMPTASEPG: Aminopeptidase (pro-gly) | H2O + L-Prolinylglycine -> Glycine + L-Proline | cytosol | - | k141_131_246 or k141_90_32 | -
ARGDCpp: Arginine decarboxylase | L-Arginine + H+ -> Agmatine + CO2 | periplasm | 4.1.1.19 | k141_82_64 | -
CBPS: Carbamoyl-phosphate synthase (glutamine-hydrolysing) | 2 ATP + L-Glutamine + H2O + Bicarbonate -> 2 ADP + Carbamoyl phosphate + L-Glutamate + 2 H+ + Phosphate | cytosol | 6.3.5.5 | k141_147_161 or k141_147_162 or k141_79_130 or (k141_147_161 and k141_147_162) or (k141_147_162 and k141_79_130) | -
OCBT: Ornithine carbamoyltransferase | Carbamoyl phosphate + Ornithine <-> L-Citrulline + H+ + Phosphate | cytosol | 2.1.3.3 | k141_138_7 | -
ARGSS: Argininosuccinate synthase | L-Aspartate + ATP + L-Citrulline -> AMP + N(omega)-(L-Arginino)succinate + H+ + Diphosphate | cytosol | 6.3.4.5 | k141_221_3 or k141_84_25 | -
ARGSL: Argininosuccinate lyase | N(omega)-(L-Arginino)succinate <-> L-Arginine + Fumarate | cytosol | 4.3.2.1 | k141_221_3 | -
ARGDC: Arginine decarboxylase | L-Arginine + H+ -> Agmatine + CO2 | cytosol | 4.1.1.19 | k141_82_64 | -
ARUH: L Arginine pyruvate transaminase | L-Arginine + Pyruvate <-> 2-Oxoarginine + L-Alanine | cytosol | 2.6.1.84 | k141_115_21 | -
MTRK: 5-methylthioribose kinase | 5-Methylthio-D-ribose + ATP -> 5-Methylthio-5-deoxy-D-ribose 1-phosphate + ADP + H+ | cytosol | 2.7.1.100 | - | -
MTRI: 5-methylthioribose-1-phosphate isomerase | 5-Methylthio-5-deoxy-D-ribose 1-phosphate <-> 5-Methylthio-5-deoxy-D-ribulose 1-phosphate | cytosol | 5.3.1.23 | - | -
MDRPD: 5-Methylthio-5-deoxy-D-ribulose 1-phosphate dehydratase | 5-Methylthio-5-deoxy-D-ribulose 1-phosphate -> 2,3-diketo-5-methylthio-1-phosphopentane + H2O | cytosol | 4.2.1.109 | - | -
PTRCTA: Putrescine Transaminase | 2-Oxoglutarate + Putrescine -> 4-Aminobutanal + L-Glutamate | cytosol | 2.6.1.29, 2.6.1.82 | k141_194_161 | -
ABUTD: Aminobutyraldehyde dehydrogenase | 4-Aminobutanal + H2O + NAD+ -> 4-Aminobutanoate + 2 H+ + NADH | cytosol | 1.2.1.-, 1.2.1.19, 1.2.1.3 | k141_131_116 | -
ABTA: 4-aminobutyrate transaminase | 4-Aminobutanoate + 2-Oxoglutarate -> L-Glutamate + Succinic semialdehyde | cytosol | 2.6.1.19 | k141_114_19 or k141_194_161 | -
SSALx: Succinate-semialdehyde dehydrogenase (NAD) | H2O + NAD+ + Succinic semialdehyde -> 2 H+ + NADH + Succinate | cytosol | 1.2.1.16, 1.2.1.24 | k141_131_116 | -
SSALy: Succinate-semialdehyde dehydrogenase (NADP) | H2O + NADP+ + Succinic semialdehyde -> 2 H+ + NADPH + Succinate | cytosol | 1.2.1.16, 1.2.1.79 | k141_131_116 or k141_217_31 | -
EHGLAT: L erythro 4 Hydroxyglutamate2 oxoglutarate aminotransferase | 2-Oxoglutarate + L erythro 4 Hydroxyglutamate -> 4 Hydroxy 2 oxoglutarate + L-Glutamate | cytosol | 2.6.1.23 | k141_0_49 or k141_115_21 or k141_147_21 | -
HPROa: L hydroxyproline reductase  NAD | L 1 Pyrroline 3 hydroxy 5 carboxylate + 2 H+ + NADH -> Trans 4 Hydroxy L proline + NAD+ | cytosol | 1.5.1.12, 1.5.1.2 | k141_84_22 | -
HPROb: L hydroxyproline reductase  NADP | L 1 Pyrroline 3 hydroxy 5 carboxylate + 2 H+ + NADPH <-> Trans 4 Hydroxy L proline + NADP+ | cytosol | 1.5.1.12, 1.5.1.2 | k141_84_22 | -
HPROx: Trans-4-Hydroxy-L-proline:NAD+ 5-oxidoreductase Arginine and proline metabolism EC:1.5.1.2 | Trans 4 Hydroxy L proline + NAD+ <-> L 1 Pyrroline 3 hydroxy 5 carboxylate + 2 H+ + NADH | cytosol | 1.5.1.12, 1.5.1.2 | k141_217_31 or k141_84_22 | -
PHCD: L-1-pyrroline-3-hydroxy-5-carboxylate dehydrogenase | L 1 Pyrroline 3 hydroxy 5 carboxylate + 2 H2O + NAD+ -> L erythro 4 Hydroxyglutamate + H+ + NADH | cytosol | 1.2.1.88, 1.5.1.12 | k141_217_31 | -
PY5CCR | L 1 Pyrroline 3 hydroxy 5 carboxylate + NADH + 2 H+ -> Trans 4 Hydroxy L proline + NAD+ | cytosol | - | k141_84_22 | -
PY5CCR2 | L 1 Pyrroline 3 hydroxy 5 carboxylate + NADPH + 2 H+ -> Trans 4 Hydroxy L proline + NADP+ | cytosol | - | k141_84_22 | -
PY5CDHE | L 1 Pyrroline 3 hydroxy 5 carboxylate + 2 H2O + NADP+ -> L erythro 4 Hydroxyglutamate + H+ + NADPH | cytosol | - | k141_217_31 | -

Genes: k141_114_19, k141_194_161, k141_131_116, k141_82_63, k141_84_23, k141_84_24, k141_131_246, k141_90_32, k141_82_64, k141_221_3, k141_84_25, k141_115_21, k141_147_161, k141_147_162, k141_79_130, k141_0_49, k141_147_21, k141_138_6, k141_138_5, k141_84_22, k141_217_31, k141_138_7